AUG15_reduced_model_CF_ZeLa_P2_Bio146 (LewisLabUCSD/iCHO3K): ARGININE AND PROLINE METABOLISM
Organism: an organism or community that the file does not name
27 reactions and 25 genes.

reaction | equation | compartment | EC | gene rule | PMID
adenosylmethionine decarboxylase | H+ + s-adenosyl-l-methionine => s-adenosylmethioninamine + co2 | cytosol | 4.1.1.50 | Amd1 or LOC100769515 | -
GAUGE-R10107 | l-argininium(1+) + H+ + NADH + o2 <=> h2o + NAD+ + n-(omega)-hydroxyarginine | cytosol | - | - | -
L-Ornithine Carboxy-Lyase (Putrescine-Forming) | H+ + ornithine => co2 + putrescine | extracellular space | - | Odc1 | -
5'-methylthioadenosine phosphorylase | phosphate + 5-methylthioadenosine => 5-methylthio-5-deoxy-d-ribose 1-phosphate + adenine | cytosol | 2.4.2.28 | Mtap | -
5-methylthioribose-1-phosphate isomerase | 5-methylthio-5-deoxy-d-ribose 1-phosphate <=> 5-methylthio-5-deoxy-d-ribulose 1-phosphate | cytosol | 5.3.1.23 | Mri1 | -
5-Methylthio-5-deoxy-D-ribulose 1-phosphate dehydratase | 5-methylthio-5-deoxy-d-ribulose 1-phosphate => h2o + 2,3-diketo-5-methylthio-1-phosphopentane | cytosol | 4.2.1.109 | Apip | -
Enolase-phosphatase E1 | h2o + 2,3-diketo-5-methylthio-1-phosphopentane => H+ + 1,2-dihydroxy-5-(methylthio)pent-1-en-3-one + phosphate | cytosol | 3.1.3.77 | Enoph1 | -
1;2-dihydroxy-3-keto-5-methylthiopentene dioxygenase | o2 + 1,2-dihydroxy-5-(methylthio)pent-1-en-3-one => H+ + 2-keto-4-methylthiobutyrate + formate | cytosol | 1.13.11.54 | Adi1 or LOC100754671 | -
2-keto-4-methylthiobutyrate transamination | 2 H+ + l-glutamine + 2-keto-4-methylthiobutyrate => l-glutamate(1-) + l-methionine | cytosol | - | - | -
L-Arginine, NADPH:Oxygen Oxidoreductase (Nitric-Oxide-Forming) | 2 l-argininium(1+) + 4 o2 + 3 NADPH => 2 l-citrulline + 4 h2o + 3 NADP+ + 2 nitric oxide | cytosol | - | Nos2 or Nos1 or Nos3 | -
Spermine oxidase | h2o + o2 + spermine c10h30n4 => hydrogen peroxide + spermidine + beta-aminopropion aldehyde | cytosol | - | Smox | -
Spermidine acetyltransferase | acetyl-coa + spermidine => H+ + CoA + n1-acetylspermidine | cytosol | - | Sat2 or Sat1 | -
L-glutamate 5-semialdehyde dehydratase, reversible, mitochondrial | l-glutamate 5-semialdehyde => h2o + H+ + 1-pyrroline-5-carboxylate | mitochondrion | - | - | -
pyrroline-5-carboxylate reductase (m) | 2 H+ + NADPH + 1-pyrroline-5-carboxylate => l-proline + NADP+ | mitochondrion | 1.5.1.2 | Pycr1 or Pycr2 | -
L-Proline, 2-Oxoglutarate:Oxygen Oxidoreductase (4-Hydroxylating) | 2-oxoglutarate + o2 + l-proline => co2 + trans 4 hydroxy l proline c5h9no3 + succinate | mitochondrion | - | P4ha2 or P4ha1 or P4ha3 | -
trans-4-Hydroxy-L-proline:NAD+ 5-oxidoreductase Arginine and proline metabolism EC:1.5.1.2 | NAD+ + trans 4 hydroxy l proline c5h9no3 <=> 2 H+ + NADH + l 1 pyrroline 3 hydroxy 5 carboxylate c5h6no3 | mitochondrion | 1.5.1.12, 1.5.1.2 | Pycr1 or Pycr2 | -
trans-4-Hydroxy-L-proline:NAD+ 5-oxidoreductase Arginine and proline metabolism EC:1.5.1.2 | trans 4 hydroxy l proline c5h9no3 + NADP+ <=> 2 H+ + l 1 pyrroline 3 hydroxy 5 carboxylate c5h6no3 + NADPH | mitochondrion | 1.5.1.12, 1.5.1.2 | Pycr1 or Pycr2 | -
L-1-Pyrroline-3-hydroxy-5-carboxylate:NADP+ oxidoreductase Arginine and proline metabolism EC:1.5.1.12 | 2 h2o + l 1 pyrroline 3 hydroxy 5 carboxylate c5h6no3 + NADP+ <=> H+ + l erythro 4 hydroxyglutamate c5h8no5 + NADPH | mitochondrion | 1.2.1.88 | Aldh4a1 | -
L-erythro-4-Hydroxyglutamate:2-oxoglutarate aminotransferase 2, mitochondrial | oxaloacetate + l erythro 4 hydroxyglutamate c5h8no5 => l-aspartate(1-) + 4 hydroxy 2 oxoglutarate c5h4o6 | mitochondrion | - | Got2 | -
2-dehydro-3-deoxy-phosphogluconate aldolase, mitochondrial | 4 hydroxy 2 oxoglutarate c5h4o6 <=> glyoxylate + pyruvate | mitochondrion | 4.1.3.16, 4.1.3.42 | Hoga1 | -
L-erythro-4-Hydroxyglutamate:2-oxoglutarate aminotransferase, mitochondrial | 2-oxoglutarate + l erythro 4 hydroxyglutamate c5h8no5 => l-glutamate(1-) + 4 hydroxy 2 oxoglutarate c5h4o6 | mitochondrion | 2.6.1.23 | Got2 | -
pyrroline-5-carboxylate reductase (m) | 2 H+ + NADH + 1-pyrroline-5-carboxylate => NAD+ + l-proline | mitochondrion | 1.5.1.2, 1.5.99.8 | Pycr1 or Pycr2 | -
L-Proline, 2-Oxoglutarate:Oxygen Oxidoreductase (4-Hydroxylating) | o2 + 2-oxoglutarate + l-proline => co2 + trans 4 hydroxy l proline c5h9no3 + succinate | cytosol | - | P4ha2 or P4ha1 or P4ha3 | -
trans-4-Hydroxy-L-proline:NAD+ 5-oxidoreductase Arginine and proline metabolism EC:1.5.1.2 | NAD+ + trans 4 hydroxy l proline c5h9no3 <=> 2 H+ + NADH + l 1 pyrroline 3 hydroxy 5 carboxylate c5h6no3 | cytosol | - | Pycr2 or Pycr1 | -
trans-4-Hydroxy-L-proline:NADP+ 5-oxidoreductase Arginine and proline metabolism EC:1.5.1.2 | NADP+ + trans 4 hydroxy l proline c5h9no3 <=> 2 H+ + l 1 pyrroline 3 hydroxy 5 carboxylate c5h6no3 + NADPH | cytosol | - | Pycr2 or Pycr1 | -
pyrroline-5-carboxylate reductase | 2 H+ + 1-pyrroline-5-carboxylate + NADPH => NADP+ + l-proline | cytosol | 1.5.1.2 | Pycr2 or Pycr3 | -
Proline dehydrogenase | l-proline + FAD => H+ + 1-pyrroline-5-carboxylate + FADH2 | cytosol | 1.5.-.-, 1.5.99.8 | Prodh2 | -